L-idonate degradation in Phycisphaera mikurensis
Subsystem of Phycisphaera-mikurensis (paromita98/RECONSTRUCTION-OF-GENOME-SCALE-METABOLIC-MODEL), a genome-scale metabolic model of Phycisphaera mikurensis. It holds 5 reactions.

1. ATP:D-Gluconate 6-phosphotransferase (rxn01275_c0), EC 2.7.1.12
   ATP + GLCN → H+ + ADP + 6-Phospho-D-gluconate  (cytosol)
   KEGG R01737; MetaNetX MNXR100390

2. D-Gluconate:NAD+ 5-oxidoreductase (rxn01276_c0), EC 1.1.1.69
   NAD + GLCN ⇌ H+ + NADH + 5-Dehydrogluconate  (cytosol)
   KEGG R01738; MetaNetX MNXR107148

3. D-Gluconate:NADP+ 5-oxidoreductase (rxn01278_c0), EC 1.1.1.69
   NADP + GLCN ⇌ H+ + NADPH + 5-Dehydrogluconate  (cytosol)
   KEGG R01740; MetaNetX MNXR95065

4. L-Idonate:NAD oxidoreductase (rxn03953_c0), EC 1.1.1.264, 1.1.1.128
   NAD + L-Idonate ⇌ H+ + NADH + 5-Dehydrogluconate  (cytosol)
   KEGG R05683; MetaNetX MNXR100801

5. L-Idonate:NADP oxidoreductase (rxn03954_c0), EC 1.1.1.264, 1.1.1.128
   NADP + L-Idonate ⇌ H+ + NADPH + 5-Dehydrogluconate  (cytosol)
   KEGG R05684; MetaNetX MNXR100802